# Carbon metabolism - Thermochromatium tepidum
KEGG pathway ttp01200
Organism: Thermochromatium tepidum (Prokaryotes > Bacteria > other Gammaproteobacteria > Thermochromatium)
Derived from the reference map by orthology, which does not show that the pathway is active here.
Class: Pathway map

Carbon metabolism is the most basic aspect of life. This map presents an overall view of central carbon metabolism, where the number of carbons is shown for each compound denoted by a circle, excluding a cofactor (CoA, CoM, THF, or THMPT) that is replaced by an asterisk. The map contains carbon utilization pathways of glycolysis (map00010), pentose phosphate pathway (map00030), and citrate cycle (map00020), and six known carbon fixation pathways (map00710 and map00720) as well as some pathways of methane metabolism (map00680). The six carbon fixation pathways are: (1) reductive pentose phosphate cycle (Calvin cycle) in plants and cyanobacteria that perform oxygenic photosynthesis, (2) reductive citrate cycle in photosynthetic green sulfur bacteria and some chemolithoautotrophs, (3) 3-hydroxypropionate bi-cycle in photosynthetic green nonsulfur bacteria, two variants of 4-hydroxybutyrate pathways in Crenarchaeota called (4) hydroxypropionate-hydroxybutyrate cycle and (5) dicarboxylate-hydroxybutyrate cycle, and (6) reductive acetyl-CoA pathway in methanogenic bacteria.

Glycolysis (Embden-Meyerhof pathway), glucose => pyruvate (module M00001, complete in this genome)
Step 1: alpha-D-Glucose => alpha-D-Glucose 6-phosphate. ATP + alpha-D-Glucose <=> ADP + alpha-D-Glucose 6-phosphate (R01786, EC 2.7.1.2). Catalysed by glucokinase: glk (E6P07_04835).
Step 2: alpha-D-Glucose 6-phosphate <=> D-Fructose 6-phosphate (R13199, EC 5.3.1.9). Catalysed by glucose-6-phosphate isomerase: E6P07_11575.
Step 3: D-Fructose 6-phosphate => D-Fructose 1,6-bisphosphate. ATP + D-Fructose 6-phosphate <=> ADP + D-Fructose 1,6-bisphosphate (R00756, EC 2.7.1.11). Catalysed by ATP-dependent phosphofructokinase / diphosphate-dependent phosphofructokinase: E6P07_11070.
Step 4: D-Fructose 1,6-bisphosphate <=> Glycerone phosphate + D-Glyceraldehyde 3-phosphate (R01068, EC 4.1.2.13). Catalysed by fructose-bisphosphate aldolase, class II: E6P07_01295.
Step 5: Glycerone phosphate <=> D-Glyceraldehyde 3-phosphate. D-Glyceraldehyde 3-phosphate <=> Glycerone phosphate (R01015, EC 5.3.1.1). Catalysed by triosephosphate isomerase (TIM): E6P07_04210.
Step 6: D-Glyceraldehyde 3-phosphate <=> 3-Phospho-D-glyceroyl phosphate. D-Glyceraldehyde 3-phosphate + Orthophosphate + NAD+ <=> 3-Phospho-D-glyceroyl phosphate + NADH + H+ (R01061, EC 1.2.1.12). Catalysed by glyceraldehyde 3-phosphate dehydrogenase (phosphorylating): gap (E6P07_01315).
Step 7: 3-Phospho-D-glyceroyl phosphate <=> 3-Phospho-D-glycerate. ATP + 3-Phospho-D-glycerate <=> ADP + 3-Phospho-D-glyceroyl phosphate (R01512, EC 2.7.2.3). Catalysed by phosphoglycerate kinase: pgk (E6P07_01305).
Step 8: 3-Phospho-D-glycerate <=> 2-Phospho-D-glycerate. 2-Phospho-D-glycerate <=> 3-Phospho-D-glycerate (R01518, EC 5.4.2.12). Catalysed by 2,3-bisphosphoglycerate-independent phosphoglycerate mutase: E6P07_09165.
Step 9: 2-Phospho-D-glycerate <=> Phosphoenolpyruvate. 2-Phospho-D-glycerate <=> Phosphoenolpyruvate + H2O (R00658, EC 4.2.1.11). Catalysed by enolase 1/2/3: E6P07_01075, E6P07_12390.
Step 10: Phosphoenolpyruvate => Pyruvate. ATP + Pyruvate <=> ADP + Phosphoenolpyruvate (R00200, EC 2.7.1.40). Catalysed by pyruvate kinase: pyk (E6P07_01300).

Pentose phosphate pathway, oxidative phase, glucose-6P => ribulose-5P (module M00006, complete in this genome)
Step 1: beta-D-Glucose 6-phosphate => D-Glucono-1,5-lactone 6-phosphate. beta-D-Glucose 6-phosphate + NADP+ <=> D-Glucono-1,5-lactone 6-phosphate + NADPH + H+ (R02736, EC 1.1.1.363, 1.1.1.49). Catalysed by glucose-6-phosphate 1-dehydrogenase: E6P07_02095. Alternatively: beta-D-Glucose 6-phosphate + NAD+ <=> D-Glucono-1,5-lactone 6-phosphate + NADH + H+ (R10907, EC 1.1.1.363). Catalysed by glucose-6-phosphate 1-dehydrogenase: E6P07_02095.
Step 2: D-Glucono-1,5-lactone 6-phosphate => 6-Phospho-D-gluconate. D-Glucono-1,5-lactone 6-phosphate + H2O <=> 6-Phospho-D-gluconate (R02035, EC 3.1.1.31). Catalysed by 6-phosphogluconolactonase: pgl (E6P07_04795).
Step 3: 6-Phospho-D-gluconate => D-Ribulose 5-phosphate. 6-Phospho-D-gluconate + NADP+ <=> D-Ribulose 5-phosphate + CO2 + NADPH + H+ (R01528, EC 1.1.1.44). Catalysed by 6-phosphogluconate dehydrogenase: gnd (E6P07_09305). Alternatively: 6-Phospho-D-gluconate + NAD+ <=> D-Ribulose 5-phosphate + CO2 + NADH + H+ (R10221, EC 1.1.1.343). Catalysed by 6-phosphogluconate dehydrogenase: gnd.

Glycine cleavage system (module M00621, complete in this genome)
Step 1: Glycine + Lipoylprotein <=> [Protein]-S8-aminomethyldihydrolipoyllysine + CO2 (R03425, EC 1.4.4.2). Catalysed by glycine cleavage system P protein (glycine dehydrogenase) subunit 1: E6P07_02965; glycine cleavage system P protein (glycine dehydrogenase) subunit 2: E6P07_02960.
Step 2: [Protein]-S8-aminomethyldihydrolipoyllysine + Tetrahydrofolate <=> Dihydrolipoylprotein + 5,10-Methylenetetrahydrofolate + Ammonia (R04125, EC 2.1.2.10). Catalysed by glycine cleavage system T protein (aminomethyltransferase): gcvT (E6P07_02975).
Step 3: Dihydrolipoylprotein => Lipoylprotein. Dihydrolipoylprotein + NAD+ <=> Lipoylprotein + NADH + H+ (R03815, EC 1.8.1.4). Catalysed by dihydrolipoyl dehydrogenase: lpdA (E6P07_02155).
Step 4: From the substrate of step 2: Glycine + Tetrahydrofolate => Ammonia + 5,10-Methylenetetrahydrofolate. Glycine + Tetrahydrofolate + NAD+ <=> 5,10-Methylenetetrahydrofolate + Ammonia + CO2 + NADH + H+ (R01221, EC 1.4.1.27). Catalysed by glycine cleavage system P protein (glycine dehydrogenase) subunit 1: E6P07_02965; glycine cleavage system P protein (glycine dehydrogenase) subunit 2: E6P07_02960; dihydrolipoyl dehydrogenase: lpdA; glycine cleavage system T protein (aminomethyltransferase): gcvT; glycine cleavage system H protein: gcvH (E6P07_02970).

Serine biosynthesis, glycerate-3P => serine (module M00020, complete in this genome)
Step 1: 3-Phospho-D-glycerate => 3-Phosphonooxypyruvate. 3-Phospho-D-glycerate + NAD+ <=> 3-Phosphonooxypyruvate + NADH + H+ (R01513, EC 1.1.1.95). Catalysed by D-3-phosphoglycerate dehydrogenase / 2-oxoglutarate reductase: E6P07_07685.
Step 2: 3-Phosphonooxypyruvate => O-Phospho-L-serine. O-Phospho-L-serine + 2-Oxoglutarate <=> 3-Phosphonooxypyruvate + L-Glutamate (R04173, EC 2.6.1.52). Catalysed by phosphoserine aminotransferase: serC (E6P07_00390), E6P07_05815.
Step 3: O-Phospho-L-serine => L-Serine. O-Phospho-L-serine + H2O <=> L-Serine + Orthophosphate (R00582, EC 3.1.3.3). Catalysed by phosphoserine phosphatase: serB (E6P07_10570).

Citrate cycle, first carbon oxidation, oxaloacetate => 2-oxoglutarate (module M00010, complete in this genome)
Step 1: Oxaloacetate + Acetyl-CoA <=> Citrate. Citrate + CoA <=> Acetyl-CoA + H2O + Oxaloacetate (R00351, EC 2.3.3.1, 2.3.3.5). Catalysed by citrate synthase: E6P07_03640, E6P07_12105; 2-methylcitrate synthase: prpC (E6P07_13480).
Step 2: Citrate => Isocitrate. Citrate <=> cis-Aconitate + H2O (R01325, EC 4.2.1.3). Catalysed by aconitate hydratase: acnA (E6P07_06720). Then: Isocitrate <=> cis-Aconitate + H2O (R01900, EC 4.2.1.3). Catalysed by aconitate hydratase: acnA. Alternatively: Citrate <=> Isocitrate (R01324, EC 4.2.1.3). Catalysed by aconitate hydratase: acnA.
Step 3: Isocitrate => 2-Oxoglutarate. Isocitrate + NADP+ <=> Oxalosuccinate + NADPH + H+ (R01899, EC 1.1.1.42). Catalysed by isocitrate dehydrogenase: E6P07_06375. Then: Oxalosuccinate <=> 2-Oxoglutarate + CO2 (R00268, EC 1.1.1.42). Catalysed by isocitrate dehydrogenase: E6P07_06375. Alternatively: Isocitrate + NADP+ <=> 2-Oxoglutarate + CO2 + NADPH + H+ (R00267, EC 1.1.1.42). Catalysed by isocitrate dehydrogenase: E6P07_06375.

Pyruvate oxidation, pyruvate => acetyl-CoA (module M00307, complete in this genome)
Step 1: Pyruvate + Thiamin diphosphate => 2-(alpha-Hydroxyethyl)thiamine diphosphate. Pyruvate + Thiamin diphosphate <=> 2-(alpha-Hydroxyethyl)thiamine diphosphate + CO2 (R00014, EC 1.2.4.1). Catalysed by pyruvate dehydrogenase E1 component: aceE (E6P07_02165).
Step 2: 2-(alpha-Hydroxyethyl)thiamine diphosphate + Enzyme N6-(lipoyl)lysine <=> [Dihydrolipoyllysine-residue acetyltransferase] S-acetyldihydrolipoyllysine + Thiamin diphosphate (R03270, EC 1.2.4.1). Catalysed by pyruvate dehydrogenase E1 component: aceE.
Step 3: [Dihydrolipoyllysine-residue acetyltransferase] S-acetyldihydrolipoyllysine => Acetyl-CoA + Enzyme N6-(dihydrolipoyl)lysine. Acetyl-CoA + Enzyme N6-(dihydrolipoyl)lysine <=> CoA + [Dihydrolipoyllysine-residue acetyltransferase] S-acetyldihydrolipoyllysine (R02569, EC 2.3.1.12). Catalysed by pyruvate dehydrogenase E2 component (dihydrolipoyllysine-residue acetyltransferase): aceF (E6P07_02160).
- Alternative to steps 1-3: Pyruvate => Acetyl-CoA. Pyruvate + CoA + NAD+ <=> Acetyl-CoA + CO2 + NADH + H+ (R00209, EC 1.2.1.104). Catalysed by pyruvate dehydrogenase E1 component: aceE; dihydrolipoyl dehydrogenase: lpdA; pyruvate dehydrogenase E2 component (dihydrolipoyllysine-residue acetyltransferase): aceF. Alternatively: 2 Reduced ferredoxin + Acetyl-CoA + CO2 + 2 H+ <=> 2 Oxidized ferredoxin + Pyruvate + CoA (R01196, EC 1.2.7.1). Catalysed by pyruvate-ferredoxin/flavodoxin oxidoreductase: E6P07_07570, nifJ (E6P07_12910). Alternatively: Pyruvate + CoA + Oxidized flavodoxin <=> Acetyl-CoA + CO2 + Reduced flavodoxin (R10866, EC 1.2.8.1). Catalysed by pyruvate-ferredoxin/flavodoxin oxidoreductase: E6P07_07570, nifJ.
Step 4: Enzyme N6-(dihydrolipoyl)lysine => Enzyme N6-(lipoyl)lysine. Enzyme N6-(dihydrolipoyl)lysine + NAD+ <=> Enzyme N6-(lipoyl)lysine + NADH + H+ (R07618, EC 1.8.1.4). Catalysed by dihydrolipoyl dehydrogenase: lpdA.

Phosphate acetyltransferase-acetate kinase pathway, acetyl-CoA => acetate (module M00579, complete in this genome)
Step 1: Acetyl-CoA <=> Acetyl phosphate. Acetyl-CoA + Orthophosphate <=> CoA + Acetyl phosphate (R00230, EC 2.3.1.8). Catalysed by phosphate acetyltransferase: E6P07_01120.
Step 2: Acetyl phosphate <=> Acetate. ATP + Acetate <=> ADP + Acetyl phosphate (R00315, EC 2.7.2.1). Catalysed by acetate kinase: E6P07_01125.

CAM (Crassulacean acid metabolism), light (module M00169, complete in this genome)
Step 1: (S)-Malate <=> Pyruvate + CO2. (S)-Malate + NADP+ <=> Pyruvate + CO2 + NADPH + H+ (R00216, EC 1.1.1.40). Catalysed by malate dehydrogenase (oxaloacetate-decarboxylating)(NADP+): E6P07_12100.
Step 2: Pyruvate => Phosphoenolpyruvate. ATP + Pyruvate + Orthophosphate <=> AMP + Phosphoenolpyruvate + Diphosphate (R00206, EC 2.7.9.1). Catalysed by pyruvate, orthophosphate dikinase: E6P07_00675.

Reductive pentose phosphate cycle (Calvin cycle) (module M00165, partly present)
Step 1: CO2 + D-Ribulose 1,5-bisphosphate => 3-Phospho-D-glycerate. D-Ribulose 1,5-bisphosphate + CO2 + H2O <=> 2 3-Phospho-D-glycerate (R00024, EC 4.1.1.39). Catalysed by ribulose-bisphosphate carboxylase large chain: E6P07_01830, E6P07_03275, E6P07_11605; ribulose-bisphosphate carboxylase small chain: E6P07_02105, E6P07_03280, E6P07_11600.
Step 2: 3-Phospho-D-glycerate <=> 3-Phospho-D-glyceroyl phosphate. Reaction R01512 (pgk), as in step 7 of module M00001.
Step 3: 3-Phospho-D-glyceroyl phosphate <=> D-Glyceraldehyde 3-phosphate. Reaction R01061 (gap), as in step 6 of module M00001.
Step 4: D-Glyceraldehyde 3-phosphate <=> Glycerone phosphate. Reaction R01015 (E6P07_04210), as in step 5 of module M00001.
Step 5: D-Glyceraldehyde 3-phosphate + Glycerone phosphate <=> D-Fructose 1,6-bisphosphate. Reaction R01068 (E6P07_01295), as in step 4 of module M00001.
Step 6: D-Fructose 1,6-bisphosphate => D-Fructose 6-phosphate. D-Fructose 1,6-bisphosphate + H2O <=> D-Fructose 6-phosphate + Orthophosphate (R00762, EC 3.1.3.11). Catalysed by fructose-1,6-bisphosphatase I: E6P07_08380.
Step 7: D-Fructose 6-phosphate + D-Glyceraldehyde 3-phosphate <=> D-Erythrose 4-phosphate + D-Xylulose 5-phosphate (R01067, EC 2.2.1.1). Catalysed by transketolase: tkt (E6P07_01320).
Step 8: D-Erythrose 4-phosphate + Glycerone phosphate => Sedoheptulose 1,7-bisphosphate. Sedoheptulose 1,7-bisphosphate <=> Glycerone phosphate + D-Erythrose 4-phosphate (R01829, EC 4.1.2.13). Catalysed by fructose-bisphosphate aldolase, class II: E6P07_01295.
Step 9: From the product of step 7: D-Erythrose 4-phosphate + D-Fructose 6-phosphate <=> Sedoheptulose 7-phosphate + D-Glyceraldehyde 3-phosphate. Reaction R08575. No gene is listed for this step.
Step 10: From the product of step 8: Sedoheptulose 1,7-bisphosphate => Sedoheptulose 7-phosphate. Reaction R01845. No gene is listed for this step.
Step 11: Sedoheptulose 7-phosphate + D-Glyceraldehyde 3-phosphate <=> D-Ribose 5-phosphate + D-Xylulose 5-phosphate (R01641, EC 2.2.1.1). Catalysed by transketolase: tkt.
Step 12: D-Ribose 5-phosphate <=> D-Ribulose 5-phosphate (R01056, EC 5.3.1.6). Catalysed by ribose 5-phosphate isomerase A: rpiA (E6P07_11025).
Step 13: From the product of step 11: D-Xylulose 5-phosphate <=> D-Ribulose 5-phosphate. D-Ribulose 5-phosphate <=> D-Xylulose 5-phosphate (R01529, EC 5.1.3.1). Catalysed by ribulose-phosphate 3-epimerase: E6P07_13040.
Step 14: D-Ribulose 5-phosphate => D-Ribulose 1,5-bisphosphate. ATP + D-Ribulose 5-phosphate <=> ADP + D-Ribulose 1,5-bisphosphate (R01523, EC 2.7.1.19). Catalysed by phosphoribulokinase: E6P07_01205.

Reductive citrate cycle (Arnon-Buchanan cycle) (module M00173, partly present)
Step 1: Acetyl-CoA <=> Pyruvate. Reaction R01196 (E6P07_07570, nifJ), as in the alternative to steps 1-3 of module M00307. Alternatively: Reaction R10866 (E6P07_07570, nifJ), as in the alternative to steps 1-3 of module M00307.
Step 2: Pyruvate => Phosphoenolpyruvate. ATP + Pyruvate + H2O <=> AMP + Phosphoenolpyruvate + Orthophosphate (R00199, EC 2.7.9.2). Catalysed by pyruvate, water dikinase: ppsA (E6P07_11825). Alternatively: Reaction R00206 (E6P07_00675), as in step 2 of module M00169.
Step 3: Phosphoenolpyruvate => Oxaloacetate. Reaction R00345. No gene is listed for this step.
- Alternative to steps 2-3: Pyruvate => Oxaloacetate. ATP + Pyruvate + HCO3- <=> ADP + Orthophosphate + Oxaloacetate (R00344, EC 6.4.1.1). Catalysed by pyruvate carboxylase subunit A: E6P07_06340; pyruvate carboxylase subunit B: oadA (E6P07_06335).
Step 4: Oxaloacetate <=> (S)-Malate. Reaction R00342. No gene is listed for this step.
Step 5: (S)-Malate <=> Fumarate. (S)-Malate <=> Fumarate + H2O (R01082, EC 4.2.1.2). Catalysed by fumarate hydratase, class I: E6P07_03735.
Step 6: Fumarate <=> Succinate. Quinone + Succinate <=> Hydroquinone + Fumarate (R02164, EC 1.3.5.1). Catalysed by succinate dehydrogenase flavoprotein subunit: sdhA (E6P07_05790); succinate dehydrogenase iron-sulfur subunit: sdhB (E6P07_08665); succinate dehydrogenase cytochrome b subunit: sdhC (E6P07_05780); succinate dehydrogenase membrane anchor subunit: sdhD (E6P07_05785).
Step 7: Succinate <=> Succinyl-CoA. ATP + Succinate + CoA <=> ADP + Orthophosphate + Succinyl-CoA (R00405, EC 6.2.1.5). Catalysed by succinyl-CoA synthetase alpha subunit: sucD (E6P07_07600); succinyl-CoA synthetase beta subunit: sucC (E6P07_07605).
Step 8: Succinyl-CoA <=> 2-Oxoglutarate. Reaction R01197. No gene is listed for this step.
Step 9: 2-Oxoglutarate <=> Isocitrate. Reaction R00267 (E6P07_06375), as in step 3 of module M00010.
Step 10: Isocitrate => cis-Aconitate. Reaction R01900 (acnA), as in step 2 of module M00010.
Step 11: cis-Aconitate => Citrate. Reaction R01325 (acnA), as in step 2 of module M00010.
Step 12: Citrate => (3S)-Citryl-CoA. Reaction R01322. No gene is listed for this step.
Step 13: (3S)-Citryl-CoA => Oxaloacetate + Acetyl-CoA. Reaction R00354. No gene is listed for this step.

Methylcitrate cycle (module M00982, partly present)
Step 1: Oxaloacetate + Propanoyl-CoA <=> 2-Methylcitrate. 2-Methylcitrate + CoA <=> Propanoyl-CoA + Oxaloacetate + H2O (R00931, EC 2.3.3.5). Catalysed by 2-methylcitrate synthase: prpC.
Step 2: 2-Methylcitrate => 2-Methyl-trans-aconitate. 2-Methylcitrate <=> 2-Methyl-trans-aconitate + H2O (R11263, EC 4.2.1.117). Catalysed by 2-methylcitrate dehydratase (2-methyl-trans-aconitate forming): acnD (E6P07_09715).
Step 3: 2-Methyl-trans-aconitate <=> (Z)-But-2-ene-1,2,3-tricarboxylate (R11264, EC 5.3.3.-). Catalysed by 2-methylaconitate isomerase: prpF (E6P07_09710).
Step 4: (Z)-But-2-ene-1,2,3-tricarboxylate <=> (2S,3R)-3-Hydroxybutane-1,2,3-tricarboxylate. (2S,3R)-3-Hydroxybutane-1,2,3-tricarboxylate <=> (Z)-But-2-ene-1,2,3-tricarboxylate + H2O (R04425, EC 4.2.1.99). Catalysed by aconitate hydratase A / 2-methylisocitrate dehydratase: acnA.
Step 5: (2S,3R)-3-Hydroxybutane-1,2,3-tricarboxylate <=> Succinate. (2S,3R)-3-Hydroxybutane-1,2,3-tricarboxylate <=> Pyruvate + Succinate (R00409, EC 4.1.3.30). Catalysed by methylisocitrate lyase: prpB (E6P07_13475).
Step 6: Succinate <=> Fumarate. Reaction R02164 (sdhA, sdhB, sdhC, sdhD), as in step 6 of module M00173.
Step 7: Fumarate <=> (S)-Malate. Reaction R01082 (E6P07_03735), as in step 5 of module M00173.
Step 8: (S)-Malate => Oxaloacetate. Reaction R00342 or R00361. No gene is listed for this step.

Further reactions
- Acetyl-CoA => Malonyl-CoA. ATP + Acetyl-CoA + HCO3- <=> ADP + Orthophosphate + Malonyl-CoA (R00742, EC 6.4.1.2). Catalysed by acetyl-CoA carboxylase, biotin carboxylase subunit: accC (E6P07_09115); acetyl-CoA carboxylase carboxyl transferase subunit alpha: E6P07_12310; acetyl-CoA carboxylase carboxyl transferase subunit beta: E6P07_06615; acetyl-CoA carboxylase biotin carboxyl carrier protein: E6P07_09120.
- Acetoacetyl-CoA <=> Acetyl-CoA. 2 Acetyl-CoA <=> CoA + Acetoacetyl-CoA (R00238, EC 2.3.1.9). Catalysed by acetyl-CoA C-acetyltransferase: E6P07_09800.
- Acetoacetyl-CoA <=> (R)-3-Hydroxybutanoyl-CoA. (R)-3-Hydroxybutanoyl-CoA + NADP+ <=> Acetoacetyl-CoA + NADPH + H+ (R01977, EC 1.1.1.36). Catalysed by acetoacetyl-CoA reductase: phbB (E6P07_09785).
- D-Ribulose 1,5-bisphosphate => 2-Phosphoglycolate + 3-Phospho-D-glycerate. D-Ribulose 1,5-bisphosphate + Oxygen <=> 3-Phospho-D-glycerate + 2-Phosphoglycolate (R03140, EC 4.1.1.39). Catalysed by ribulose-bisphosphate carboxylase large chain: E6P07_01830, E6P07_03275, E6P07_11605; ribulose-bisphosphate carboxylase small chain: E6P07_02105, E6P07_03280, E6P07_11600.
- Glycine => L-Serine. 5,10-Methylenetetrahydrofolate + Glycine + H2O <=> Tetrahydrofolate + L-Serine (R00945, EC 2.1.2.1). Catalysed by glycine hydroxymethyltransferase: E6P07_01625.
- D-Glycerate => 2-Phospho-D-glycerate. D-Glycerate + ATP <=> 2-Phospho-D-glycerate + ADP (R08572, EC 2.7.1.165). Catalysed by glycerate 2-kinase: E6P07_08835.
- Acetate => Acetyl-CoA. ATP + Acetate + CoA <=> AMP + Diphosphate + Acetyl-CoA (R00235, EC 6.2.1.1). Catalysed by acetyl-CoA synthetase: acs (E6P07_02740).
- 10-Formyltetrahydrofolate => 5,10-Methenyltetrahydrofolate. 5,10-Methenyltetrahydrofolate + H2O <=> 10-Formyltetrahydrofolate + H+ (R01655, EC 3.5.4.9). Catalysed by methylenetetrahydrofolate dehydrogenase (NADP+) / methenyltetrahydrofolate cyclohydrolase: folD (E6P07_09205).
- 5,10-Methenyltetrahydrofolate => 5,10-Methylenetetrahydrofolate. 5,10-Methylenetetrahydrofolate + NADP+ <=> 5,10-Methenyltetrahydrofolate + NADPH (R01220, EC 1.5.1.5). Catalysed by methylenetetrahydrofolate dehydrogenase (NADP+) / methenyltetrahydrofolate cyclohydrolase: folD.
- 5,10-Methylenetetrahydrofolate => 5-Methyltetrahydrofolate. 5-Methyltetrahydrofolate + NAD+ <=> 5,10-Methylenetetrahydrofolate + NADH + H+ (R07168, EC 1.5.1.54). Catalysed by methylenetetrahydrofolate reductase (NADH): metF (E6P07_01340).
- L-Serine => O-Acetyl-L-serine. L-Serine + Acetyl-CoA <=> O-Acetyl-L-serine + CoA (R00586, EC 2.3.1.30). Catalysed by serine O-acetyltransferase: cysE (E6P07_02395).
- D-Ribose 5-phosphate <=> 5-Phospho-alpha-D-ribose 1-diphosphate. ATP + D-Ribose 5-phosphate <=> AMP + 5-Phospho-alpha-D-ribose 1-diphosphate (R01049, EC 2.7.6.1). Catalysed by ribose-phosphate pyrophosphokinase: E6P07_08340.
- 2-Oxoglutarate => Succinyl-CoA. 2-Oxoglutarate + CoA + NAD+ <=> Succinyl-CoA + CO2 + NADH + H+ (R08549, EC 1.2.1.105). Catalysed by 2-oxoglutarate dehydrogenase E1 component: E6P07_01235; dihydrolipoyl dehydrogenase: lpdA; 2-oxoglutarate dehydrogenase E2 component (dihydrolipoamide succinyltransferase): odhB (E6P07_01230).
- alpha-D-Glucose 6-phosphate <=> beta-D-Fructose 6-phosphate (R02740, EC 5.3.1.9). Catalysed by glucose-6-phosphate isomerase: E6P07_11575.
- L-Serine => Ammonia + Pyruvate. L-Serine <=> Pyruvate + Ammonia (R00220, EC 4.3.1.19). Catalysed by threonine dehydratase: ilvA (E6P07_05405).

Modules complete in this genome
- Serine biosynthesis, glycerate-3P => serine (M00020)
- Citrate cycle, first carbon oxidation, oxaloacetate => 2-oxoglutarate (M00010)
- Glycolysis, core module involving three-carbon compounds (M00002)
- PRPP biosynthesis, ribose-5P => PRPP (M00005)
- Pentose phosphate pathway, oxidative phase, glucose-6P => ribulose-5P (M00006)
- Glycolysis (Embden-Meyerhof pathway), glucose => pyruvate (M00001)
- Glycine cleavage system (M00621)
- Phosphate acetyltransferase-acetate kinase pathway, acetyl-CoA => acetate (M00579)
- Pyruvate oxidation, pyruvate => acetyl-CoA (M00307)
- CAM (Crassulacean acid metabolism), light (M00169)
